Cardiolipin Biosynthesis CL(14:1(11Z)/15:1(9Z)/15:1(11Z)/28:1(11Z)) (SMP0009041, PW009899)

Organism: Saccharomyces cerevisiae
Category: Metabolite Pathway / Metabolic

Reactions:
1. Hydrogen Ion + Glycerone phosphate + NADPH => NADP + Glycerol 3-phosphate
2. (2E)-Hexadecenoyl-CoA + Glycerol 3-phosphate => Coenzyme A + 1-palmitoylglycerol 3-phosphate; enzyme: Glycerol-3-phosphate O-acyltransferase (GPT2, SCT1)
3. Palmityl-CoA + 1-palmitoylglycerol 3-phosphate => Coenzyme A + PA(14:1(11Z)/15:1(9Z)); enzyme: oleoyl-CoA: lysophosphatidate acyltransferase (LOA1, ALE1, TGL4, SLC1, TGL5)
4. Transport: PA(14:1(11Z)/15:1(9Z)) [Mitochondrial Outer Membrane] => PA(14:1(11Z)/15:1(9Z)) [Inner Membrane]; transporter: Ups1/Mdm35p heterodimer (UPS1, MDM35)
5. Transport: PA(14:1(11Z)/15:1(9Z)) [Endoplasmic Reticulum] => PA(14:1(11Z)/15:1(9Z)) [Mitochondrial Outer Membrane]; transporter: ERMES COMPLEX (MMM1, MDM12, MDM10, MDM34)
6. PA(14:1(11Z)/15:1(9Z)) + Cytidine triphosphate + Hydrogen Ion => CDP-DG(14:1(11Z)/15:1(9Z)) + Pyrophosphate; enzyme: Phosphatidate cytidylyltransferase (CDS1, TAM41); EC 2.7.7.41
7. CDP-DG(14:1(11Z)/15:1(9Z)) + Glycerol 3-phosphate => Cytidine monophosphate + PGP(16:0/16:0) + Hydrogen Ion; enzyme: CDP-diacylglycerol--glycerol-3-phosphate 3-phosphatidyltransferase (PGS1); EC 2.7.8.5
8. Water + PGP(16:0/16:0) => PG(16:0/16:0) + Phosphate; enzyme: Phosphatidylglycerophosphatase GEP4, mitochondrial (GEP4); EC 3.1.3.27
9. PG(16:0/16:0) + CDP-DG(15:1(11Z)/28:1(11Z)) => Cytidine monophosphate + Hydrogen Ion + CL(14:1(11Z)/15:1(9Z)/15:1(11Z)/28:1(11Z)); enzyme: Cardiolipin synthase (CMP-forming) (CRD1); EC 2.7.8.41
10. CL(14:1(11Z)/15:1(9Z)/15:1(11Z)/28:1(11Z)) => CL(14:1(11Z)/15:1(9Z)/15:1(11Z)/28:1(11Z)) (the change is not specified)
11. CL(14:1(11Z)/15:1(9Z)/15:1(11Z)/28:1(11Z)) => 1-MLCL(0:0/16:0/16:0/16:0); enzyme: lipase Cldp1 (CENPK1137D_3078)
12. 1-MLCL(0:0/16:0/16:0/16:0) => 2-MLCL(16:0/16:0/16:0/0:0)
13. 2-MLCL(16:0/16:0/16:0/0:0) => 2-MLCL(16:0/16:0/16:0/0:0) (the change is not specified)
14. 2-MLCL(16:0/16:0/16:0/0:0) => CL(14:1(11Z)/15:1(9Z)/15:1(11Z)/28:1(11Z)); enzyme: transacylase Taz1p (CENPK1137D_1833)

Proteins:
Glycerol-3-phosphate O-acyltransferase 2 (GPT2, P36148); Glycerol-3-phosphate O-acyltransferase 1 (SCT1, P32784); acyl-CoA:lyso-phospholipid acyltransferase (ALE1, Q08548); Probable 1-acyl-sn-glycerol-3-phosphate acyltransferase (SLC1, P33333); Lipase 4 (TGL4, P36165); Lysophosphatidic acid:oleoyl-CoA acyltransferase 1 (LOA1, Q06508); Lipase 5 (TGL5, Q12043); CDP-diacylglycerol--glycerol-3-phosphate 3-phosphatidyltransferase (PGS1, P25578); Phosphatidate cytidylyltransferase, mitochondrial (TAM41, P53230); Phosphatidylglycerophosphatase GEP4, mitochondrial (GEP4, P38812); Protein UPS1, mitochondrial (UPS1, Q05776); Mitochondrial distribution and morphology protein 34 (MDM34, P53083); Phosphatidate cytidylyltransferase (CDS1, P38221); Mitochondrial distribution and morphology protein 35 (MDM35, O60200); Maintenance of mitochondrial morphology protein 1 (MMM1, P41800); Mitochondrial distribution and morphology protein 10 (MDM10, P18409); Mitochondrial distribution and morphology protein 12 (MDM12, Q92328); Cardiolipin synthase (CMP-forming) (CRD1, Q07560); lipase Cldp1 (CENPK1137D_3078, N1P9W4); transacylase Taz1p (CENPK1137D_1833, N1NWI7)

Metabolites:
(2E)-Hexadecenoyl-CoA; 1-MLCL(0:0/16:0/16:0/16:0); 1-palmitoylglycerol 3-phosphate; 2-MLCL(16:0/16:0/16:0/0:0); CDP-DG(14:1(11Z)/15:1(9Z)); CDP-DG(15:1(11Z)/28:1(11Z)); CL(14:1(11Z)/15:1(9Z)/15:1(11Z)/28:1(11Z)); Coenzyme A; Cytidine monophosphate; Cytidine triphosphate; Glycerol 3-phosphate; Glycerone phosphate; Hydrogen Ion; NADP; NADPH; PA(14:1(11Z)/15:1(9Z)); PG(16:0/16:0); PGP(16:0/16:0); Palmityl-CoA; Phosphate; Pyrophosphate; Water

Summary:
The biosynthesis of cardiolipin (CL) begins in the endoplasmic reticulum. Glycerone phosphate interacts with an NADPH resulting in the release of NADP and glycerol 3-phosphate. Glycerol 3-phosphate reacts with glycerol-3-phosphate O-acyltransferase resulting in the release of 1-acyl-sn-glycerol 3-phosphate (lysophosphatidic acid or LysoPA). The resulting compound reacts with an acyl-CoA via lysophosphatidate acyltransferase, resulting in the release of a phosphatidic acid (PA or 1,2-diacyl-sn-glycerol 3-phosphate). Phosphatidic acid is transported to the mitochondrial outer membrane. Once in, it gets transported into the mitochondrial inner membrane. The phosphatidic acid reacts with cytidine triphosphate through a phosphatidate cytidyltransferase resulting in the release of a CDP-diacylglycerol (CDP-DG). The resulting compound reacts with a glycerol 3-phosphate through a CDP-diacylglycerol-glycerol-3-phosphate 3-phosphatidyltransferase resulting in the release of cytidine monophosphate and phosphatidylglycerophosphate (PGP). PGP reacts with phosphatidylglycerophosphatase GEP4 resulting in the release of phosphatidylglycerol (PG). PG reacts with a CDP-DG through a cardiolipin synthase resulting in the release of CL and cytidine monophosphate. Cardiolipin remodelling begins with the removal of an acyl chain to form 1-monolysocardiolipin (1-MLCL) via the lipase Cld1p. This is followed by the enzyme Taz1p transferring an acyl chain from a phospholipid (e.g. phosphatidylcholine) to reform cardiolipin.

References:
PMID 8196651, PMID 7961476, PMID 15210723, PMID 7476212, PMID 8789261, PMID 9169874, PMID 11544256, PMID 8196765, PMID 24374639, PMID 7608137, PMID 1332308, PMID 8972579, PMID 8203164